Cardiolipin Biosynthesis CL(13:0/13:0/i-14:0/18:0) (SMP0225352)

Organism: Homo sapiens
Category: Metabolite Pathway / Metabolic

Reactions among these elements
1. Dihydroxyacetone phosphate + NADH => Glycerol 3-phosphate + NAD; enzyme: Glycerol-3-phosphate dehydrogenase [NAD(+)], cytoplasmic (GPD1)

Proteins
Glycerol-3-phosphate dehydrogenase [NAD(+)], cytoplasmic (GPD1, P21695); 1-Acyl-sn-glycerol-3-phosphate acyltransferase epsilon (AGPAT5, Q9NUQ2); Phosphatidate cytidylyltransferase 2 (CDS2, O95674); CDP-diacylglycerol--glycerol-3-phosphate 3-phosphatidyltransferase, mitochondrial (PGS1, Q32NB8); Phosphatidylglycerophosphatase and protein-tyrosine phosphatase 1 (PTPMT1, Q8WUK0); Cardiolipin synthase (CRLS1, Q9UJA2); Glycerol-3-phosphate acyltransferase

Genes in the diagram
GPAM

Metabolites
Coenzyme A; Cytidine monophosphate; Cytidine triphosphate; Dihydroxyacetone phosphate; Glycerol 3-phosphate; Hydrogen Ion; NAD; NADH; PG(16:0/16:0); Phosphate; Pyrophosphate; Tridecanoyl-CoA; Water

Description
Cardiolipin (CL) is an important component of the inner mitochondrial membrane where it constitutes about 20% of the total lipid composition. It is essential for the optimal function of numerous enzymes that are involved in mitochondrial energy metabolism (Wikipedia). Cardiolipin biosynthesis occurs mainly in the mitochondria, but there also exists an alternative synthesis route for CDP-diacylglycerol that takes place in the endoplasmic reticulum. This second route may supplement this pathway. All membrane-localized enzymes are coloured dark green in the image. First, dihydroxyacetone phosphate (or glycerone phosphate) from glycolysis is used by the cytosolic enzyme glycerol-3-phosphate dehydrogenase [NAD(+)] to synthesize sn-glycerol 3-phosphate. Second, the mitochondrial outer membrane enzyme glycerol-3-phosphate acyltransferase esterifies an acyl-group to the sn-1 position of sn-glycerol 3-phosphate to form 1-acyl-sn-glycerol 3-phosphate (lysophosphatidic acid or LPA). Third, the enzyme 1-acyl-sn-glycerol-3-phosphate acyltransferase converts LPA into phosphatidic acid (PA or 1,2-diacyl-sn-glycerol 3-phosphate) by esterifying an acyl-group to the sn-2 position of the glycerol backbone. PA is then transferred to the inner mitochondrial membrane to continue cardiolipin synthesis. Fourth, magnesium-dependent phosphatidate cytidylyltransferase catalyzes the conversion of PA into CDP-diacylglycerol. Fifth, CDP-diacylglycerol--glycerol-3-phosphate 3-phosphatidyltransferase synthesizes phosphatidylglycerophosphate (PGP). Sixth, phosphatidylglycerophosphatase and protein-tyrosine phosphatase dephosphorylates PGP to form phosphatidylglycerol (PG). Last, cardiolipin synthase catalyzes the synthesis of cardiolipin by transferring a phosphatidyl group from a second CDP-diacylglycerol to PG. It requires a divalent metal cation cofactor.

References
PMID 16678169, PMID 21173190, PMID 22409430, PMID 18238778, PMID 16460752, PMID 24549054, PMID 7772607, PMID 14702039, PMID 17974005